Cardiolipin Biosynthesis CL(14:0/19:0/i-21:0/25:0) (SMP0201570, PW203263)

Organism: Homo sapiens
Category: Metabolic

Reactions among these elements
1. Dihydroxyacetone phosphate + NADH => Glycerol 3-phosphate + NAD; catalysed by Glycerol-3-phosphate dehydrogenase [NAD(+)], cytoplasmic (GPD1)
2. Tetradecanoyl-CoA  + Glycerol 3-phosphate => Coenzyme A + LysoPA(14:0/0:0); catalysed by Glycerol-3-phosphate acyltransferase (GPAM), glycerol-3-phosphate acyltransferase

Proteins
Glycerol-3-phosphate dehydrogenase [NAD(+)], cytoplasmic (GPD1, P21695); 1-Acyl-sn-glycerol-3-phosphate acyltransferase epsilon (AGPAT5, Q9NUQ2); Phosphatidate cytidylyltransferase 2 (CDS2, O95674); CDP-diacylglycerol--glycerol-3-phosphate 3-phosphatidyltransferase, mitochondrial (PGS1, Q32NB8); Phosphatidylglycerophosphatase and protein-tyrosine phosphatase 1 (PTPMT1, Q8WUK0); Glycerol-3-phosphate acyltransferase

Genes in the diagram
GPAM

Metabolites
Coenzyme A; Cytidine monophosphate; Cytidine triphosphate; Dihydroxyacetone phosphate; Glycerol 3-phosphate; Hydrogen Ion; LysoPA(14:0/0:0); NAD; NADH; Nonadecanoyl-CoA; PG(16:0/16:0); PGP(14:0/19:0); Phosphate; Pyrophosphate; Tetradecanoyl-CoA ; Water

Description
Cardiolipin (CL) is an important component of the inner mitochondrial membrane where it constitutes about 20% of the total lipid composition. It is essential for the optimal function of numerous enzymes that are involved in mitochondrial energy metabolism (Wikipedia). Cardiolipin biosynthesis occurs mainly in the mitochondria, but there also exists an alternative synthesis route for CDP-diacylglycerol that takes place in the endoplasmic reticulum. This second route may supplement this pathway. All membrane-localized enzymes are coloured dark green in the image. First, dihydroxyacetone phosphate (or glycerone phosphate) from glycolysis is used by the cytosolic enzyme glycerol-3-phosphate dehydrogenase [NAD(+)] to synthesize sn-glycerol 3-phosphate. Second, the mitochondrial outer membrane enzyme glycerol-3-phosphate acyltransferase esterifies an acyl-group to the sn-1 position of sn-glycerol 3-phosphate to form 1-acyl-sn-glycerol 3-phosphate (lysophosphatidic acid or LPA). Third, the enzyme 1-acyl-sn-glycerol-3-phosphate acyltransferase converts LPA into phosphatidic acid (PA or 1,2-diacyl-sn-glycerol 3-phosphate) by esterifying an acyl-group to the sn-2 position of the glycerol backbone. PA is then transferred to the inner mitochondrial membrane to continue cardiolipin synthesis. Fourth, magnesium-dependent phosphatidate cytidylyltransferase catalyzes the conversion of PA into CDP-diacylglycerol. Fifth, CDP-diacylglycerol--glycerol-3-phosphate 3-phosphatidyltransferase synthesizes phosphatidylglycerophosphate (PGP). Sixth, phosphatidylglycerophosphatase and protein-tyrosine phosphatase dephosphorylates PGP to form phosphatidylglycerol (PG). Last, cardiolipin synthase catalyzes the synthesis of cardiolipin by transferring a phosphatidyl group from a second CDP-diacylglycerol to PG. It requires a divalent metal cation cofactor.

References
PMID 16678169, PMID 21173190, PMID 22409430, PMID 16460752, PMID 24549054, PMID 7772607, PMID 14702039, PMID 17974005